Carbon fixation in photosynthetic organisms in Bifidobacterium gallicum DSM 20093 = LMG 11596
Subsystem of 561180.13 (emmamglass/ProbioticsAndWomensHealth), a genome-scale metabolic model of Bifidobacterium gallicum DSM 20093 = LMG 11596. It holds 3 reactions and 3 genes.
The model file names no subsystems; reactions are grouped by the subsystem or pathway that their identifiers have in BiGG, VMH, KEGG or MetaCyc, so a group may be only a fragment of its pathway.
The model names genes by KEGG entries, such as gvg:HMPREF0421_20576. These are probably homologs, not this organism's own genes.

1. D-fructose-6-phosphate D-erythrose-4-phosphate-lyase (adding phosphate, acetyl-phosphate-forming) (rxn15060_c), EC 4.1.2.22
   6-O-phosphonato-beta-D-fructofuranose + Phosphate -> Acetylphosphate + H2O + D-Erythrose4-phosphate  (cytosol)
   Genes: gvg:HMPREF0421_20576

2. Sedoheptulose 1,7-Bisphosphate D-Glyceraldehyde-3-Phosphate-Lyase (rxn31868_c), EC 4.1.2.-, 4.1.2.13
   Glycerone-phosphate + D-Erythrose4-phosphate <-> Sedoheptulose 1,7-bisphosphate  (cytosol)
   Genes: bcho:BcFMB_03010

3. Transketolase, Putative (rxn31366_c), EC 2.2.1.1
   D-fructose-6-phosphate + Glyceraldehyde3-phosphate <-> D-Xylulose5-phosphate + D-Erythrose4-phosphate  (cytosol)
   Genes: bni:BANAN_04165

Genes: bcho:BcFMB_03010, gvg:HMPREF0421_20576, bni:BANAN_04165